One subsystem of KBase model GCF_001558415.1, a genome-scale metabolic model of Vibrio fluvialis: 5 reactions and 7 genes.
The model file names no subsystems; reactions are grouped by the subsystem or pathway that their identifiers have in BiGG, VMH, KEGG or MetaCyc, so a group may be only a fragment of its pathway.

1. ammonium-hydroxide:NADP+ oxidoreductase, EC 1.6.6.-, 1.7.1.15, 1.7.1.4
   3 NADH + 5 H+ + Nitrite → 2 H2O + 3 NAD + NH3  (cytosol)
   Genes: AL536_RS11875 and AL536_RS11840 and AL536_RS11880 and AL536_RS02330

2. carbonate hydro-lyase (carbon-dioxide-forming), EC 4.2.1.1
   H+ + H2CO3 ⇌ H2O + CO2  (cytosol)
   Genes: AL536_RS01655 and AL536_RS08230

3. nitric oxide, NAD(P)H2:oxygen oxidoreductase, EC 1.14.12.17
   NADH + 2 O2 + 2 NO ⇌ NAD + H+ + 2 Nitrate  (cytosol)
   Genes: AL536_RS06325

4. nitric oxide, NADPH2:oxygen oxidoreductase, EC 1.14.12.17
   NADPH + 2 O2 + 2 NO ⇌ NADP + H+ + 2 Nitrate  (cytosol)
   Genes: AL536_RS06325

5. Nitrite reductase (NAD(P)H), EC 1.7.1.4
   3 NADPH + 5 H+ + Nitrite → 2 H2O + 3 NADP + NH3  (cytosol)
   Genes: AL536_RS11875 or (AL536_RS11880 and AL536_RS02330)

Genes: AL536_RS11875, AL536_RS11840, AL536_RS11880, AL536_RS02330, AL536_RS01655, AL536_RS08230, AL536_RS06325

Subsystem: Nitrogen metabolism